Growth in Saccharomyces cerevisiae S288C
Subsystem of The Consensus Genome-Scale Metabolic Model of Yeast (hongzhonglu/digital_cell_course), a genome-scale metabolic model of Saccharomyces cerevisiae S288C. It holds 9 reactions.

reaction | equation | compartment | EC | gene rule | PMID
lipid pseudoreaction - merge | lipid backbone + lipid chain -> lipid | cytoplasm | - | - | 18687109
biomass pseudoreaction | 55.3 ATP + 55.3 H2O + lipid + protein + carbohydrate + RNA + DNA + cofactor + ion -> 55.3 ADP + biomass + 55.3 H+ + 55.3 phosphate | cytoplasm | - | - | -
non-growth associated maintenance reaction | ATP + H2O -> ADP + H+ + phosphate | cytoplasm | - | - | -
protein pseudoreaction | 0.527012 Ala-tRNA(Ala) + 0.184592 Arg-tRNA(Arg) + 0.11682 Asn-tRNA(Asn) + 0.341731 Asp-tRNA(Asp) + 0.00758126 Cys-tRNA(Cys) + 0.12107 Gln-tRNA(Gln) + 0.34667 Glu-tRNA(Glu) + 0.333575 Gly-tRNA(Gly) + 0.0761572 His-tRNA(His) + 0.22135 Ile-tRNA(Ile) + 0.340467 Leu-tRNA(Leu) + 0.328751 Lys-tRNA(Lys) + 0.0582379 Met-tRNA(Met) + 0.153808 Phe-tRNA(Phe) + 0.189187 Pro-tRNA(Pro) + 0.212964 Ser-tRNA(Ser) + 0.219857 Thr-tRNA(Thr) + 0.0326224 Trp-tRNA(Trp) + 0.117165 Tyr-tRNA(Tyr) + 0.30394 Val-tRNA(Val) -> 0.527012 tRNA(Ala) + 0.184592 tRNA(Arg) + 0.11682 tRNA(Asn) + 0.341731 tRNA(Asp) + 0.00758126 tRNA(Cys) + 0.12107 tRNA(Gln) + 0.34667 tRNA(Glu) + 0.333575 tRNA(Gly) + 0.0761572 tRNA(His) + 0.22135 tRNA(Ile) + 0.340467 tRNA(Leu) + 0.328751 tRNA(Lys) + 0.0582379 tRNA(Met) + 0.153808 tRNA(Phe) + 0.189187 tRNA(Pro) + 0.212964 tRNA(Ser) + 0.219857 tRNA(Thr) + 0.0326224 tRNA(Trp) + 0.117165 tRNA(Tyr) + 0.30394 tRNA(Val) + protein | cytoplasm | - | - | -
carbohydrate pseudoreaction | 0.748515 (1->3)-beta-D-glucan [cell envelope] + 0.250092 (1->6)-beta-D-glucan [cell envelope] + 0.361415 glycogen [cytoplasm] + 0.71094 mannan [cytoplasm] + 0.138276 trehalose [cytoplasm] -> carbohydrate [cytoplasm] | several | - | - | -
RNA pseudoreaction | 0.0445348 AMP + 0.0432762 CMP + 0.0445348 GMP + 0.0579921 UMP -> RNA | cytoplasm | - | - | -
DNA pseudoreaction | 0.0036 dAMP + 0.0024 dCMP + 0.0024 dGMP + 0.0036 dTMP -> DNA | cytoplasm | - | - | -
cofactor pseudoreaction | 0.00019 coenzyme A + 1e-05 FAD + 0.00265 NAD + 0.00015 NADH + 0.00057 NADP(+) + 0.0027 NADPH + 0.00099 riboflavin + 1.2e-06 TDP + 6.34e-05 THF + 1e-06 heme a -> cofactor | cytoplasm | - | - | -
ion pseudoreaction | 3.04e-05 iron(2+) + 0.00363 potassium + 0.00397 sodium + 0.02 sulphate + 0.00129 chloride + 0.00273 Mn(2+) + 0.000748 Zn(2+) + 0.000217 Ca(2+) + 0.00124254 Mg(2+) + 0.000659 Cu2(+) -> ion | cytoplasm | - | - | -